16bestgem Ectocarpus sp7: PWY-5386-1
Organism: Ectocarpus
3 reactions and 20 genes.

1. (R)-S-Lactoylglutathione methylglyoxal-lyase (isomerizing)
   (R)-S-lactoylglutathione <-> methylglyoxal + glutathione  (cytosol)
   Genes: (Ec_27_004330_1) or (Ec_06_008210_1 and Ec_06_008210_3) or (Ec_09_000050_1) or (Ec_19_002580_1) or (Ec_24_000860_1) or (Ec_19_002580_1 and Ec_06_008210_1 and Ec_06_008210_3) or (Ec_14_004210_2 and Ec_14_004210_1) or (Ec_25_000670_1)

2. S-(2-Hydroxyacyl)glutathione hydrolase
   (R)-S-lactoylglutathione + H2O -> H+ + glutathione + (R)-lactate  (cytosol)
   Genes: (Ec_06_010680_1 and Ec_06_010730_1 and Ec_06_010680_2 and Ec_06_010730_3) or (Ec_04_001020_1) or (Ec_06_010730_3) or (Ec_26_006340_1)

3. D-lactate dehydrogenase (cytochrome)
   (R)-lactate + 2 an oxidized c-type cytochrome -> pyruvate + 2 a reduced c-type cytochrome + 2 H+  (cytosol)
   Genes: (Ec_16_002060_1) or (Ec_26_003740_1 and Ec_26_003750_1) or (Ec_26_003740_1) or (Ec_05_005580_1) or (Ec_10_005250_1) or (Ec_26_003750_1)

Genes: Ec_16_002060_1, Ec_26_003740_1, Ec_26_003750_1, Ec_05_005580_1, Ec_10_005250_1, Ec_27_004330_1, Ec_06_008210_1, Ec_06_008210_3, Ec_09_000050_1, Ec_19_002580_1, Ec_24_000860_1, Ec_14_004210_2, Ec_14_004210_1, Ec_25_000670_1, Ec_06_010680_1, Ec_06_010730_1, Ec_06_010680_2, Ec_06_010730_3, Ec_04_001020_1, Ec_26_006340_1